L-arginine biosynthesis I (via L-ornithine) in an organism or community that the file does not name
Subsystem of GCA_900200035.1 (dienerlab/2026_strain_course), a genome-scale metabolic model of an organism or community that the file does not name. It holds 11 reactions and 13 genes.

- H2O + 2 ATP + L-Glutamine + H2CO3 -> Phosphate + 2 H+ + 2 ADP + L-Glutamate + Carbamoylphosphate in the cytosol. hydrogen-carbonate:L-glutamine amido-ligase (ADP-forming, carbamate-phosphorylating) (EC 6.3.5.5), encoded by FZTC01000014_1_190 and FZTC01000014_1_191. KEGG R00575; MetaNetX MNXR96485.
- L-Glutamate + Acetyl-CoA -> H+ + CoA + N-Acetyl-L-glutamate in the cytosol. Acetyl-CoA:L-glutamate N-acetyltransferase (EC 2.3.1.1), encoded by FZTC01000006_1_85 or FZTC01000023_1_45. KEGG R00259; MetaNetX MNXR95259.
- ATP + N-Acetyl-L-glutamate <-> ADP + n-acetylglutamyl-phosphate in the cytosol. ATP:N-acetyl-L-glutamate 5-phosphotransferase (EC 2.7.2.8), encoded by FZTC01000006_1_84. KEGG R02649; MetaNetX MNXR95256.
- Phosphate + NADP + 2-Acetamido-5-oxopentanoate <-> H+ + NADPH + n-acetylglutamyl-phosphate in the cytosol. N-acetyl-L-glutamate-5-semialdehyde:NADP+ 5-oxidoreductase (phosphrylating) (EC 1.2.1.38), encoded by FZTC01000006_1_83. KEGG R03443; MetaNetX MNXR95530.
- 2-Oxoglutarate + N-Acetylornithine <-> L-Glutamate + 2-Acetamido-5-oxopentanoate in the cytosol. N2-Acetyl-L-ornithine:2-oxoglutarate aminotransferase (EC 2.6.1.11), encoded by FZTC01000015_1_513 or FZTC01000017_1_302 or FZTC01000019_1_286 or FZTC01000052_1_25. KEGG R02283; MetaNetX MNXR95388.
- Carbamoylphosphate + Ornithine -> Phosphate + H+ + Citrulline in the cytosol. Carbamoyl-phosphate:L-ornithine carbamoyltransferase (EC 2.1.3.3), encoded by FZTC01000010_1_121. KEGG R01398; MetaNetX MNXR102137.
- ATP + L-Aspartate + Citrulline -> PPi + 2 H+ + AMP + L-Argininosuccinate in the cytosol. L-Citrulline:L-aspartate ligase (AMP-forming) (EC 6.3.4.5), encoded by FZTC01000045_1_59. MetaNetX MNXR95949.
- L-Argininosuccinate <-> Fumarate + L-Arginine in the cytosol. 2-(Nomega-L-arginino)succinate arginine-lyase (fumarate-forming) (EC 4.3.2.1), encoded by FZTC01000006_1_85. MetaNetX MNXR95948.
- H2O + N-Acetyl-L-citrulline <-> Acetate + Citrulline in the cytosol. N-acetyl-L-citrulline amidohydrolase (EC 3.5.1.16), encoded by FZTC01000006_1_82.
- H2O + N-Acetylornithine <-> Acetate + Ornithine in the cytosol. N2-Acetyl-L-ornithine amidohydrolase (EC 3.5.1.16), encoded by FZTC01000006_1_82. KEGG R00669; MetaNetX MNXR95377.
- NH3 + 2 ATP + H2CO3 -> Phosphate + 2 H+ + 2 ADP + Carbamoylphosphate in the cytosol. rxn07456 (EC 6.3.5.5), encoded by FZTC01000014_1_190 and FZTC01000014_1_191. KEGG R07641; MetaNetX MNXR96486.

Genes: FZTC01000006_1_85, FZTC01000023_1_45, FZTC01000014_1_190, FZTC01000014_1_191, FZTC01000006_1_82, FZTC01000010_1_121, FZTC01000045_1_59, FZTC01000015_1_513, FZTC01000017_1_302, FZTC01000019_1_286, FZTC01000052_1_25, FZTC01000006_1_84, FZTC01000006_1_83